Glutamate metabolism in Staphylococcus aureus M1037
Subsystem of AGORA2 Staphylococcus aureus M1037, a genome-scale metabolic model of Staphylococcus aureus M1037, version 2.01. It holds 7 reactions and 10 genes.

1. 1-pyrroline-5-carboxylate dehydrogenase (P5CD), EC 1.5.1.12
   1-Pyrroline-5-carboxylate + 2 H2O + NAD+ → L-glutamate + H+ + NADH  (cytosol)
   Genes: U5A_RS16470

2. Glutamine Synthetase (GLNS), EC 6.3.1.2
   ATP + L-glutamate + Ammonium → ADP + L-glutamine + H+ + phosphate  (cytosol)
   Genes: 1158712.3.1178_18.peg

3. L-Glutamate:NADP+ oxidoreductase (transaminating) (GLUOX), EC 1.4.1.13
   2 L-glutamate + NADP+ ⇌ 2-Oxoglutarate + L-glutamine + H+ + NADPH  (cytosol)
   Genes: (U5A_RS17755 or U5A_RS17760) and U5A_RS05990

4. D-alanine transaminase (ALATA_D), EC 2.6.1.21
   2-Oxoglutarate + D-alanine ⇌ D-Glutamate + Pyruvate  (cytosol)
   Genes: U5A_RS12160

5. glutamate racemase (GLUR), EC 5.1.1.3
   D-Glutamate ⇌ L-glutamate  (cytosol)
   Genes: 1158712.3.1015.peg

6. glutamate synthase (NADH2) (GLUSx), EC 1.4.1.13
   2-Oxoglutarate + L-glutamine + H+ + NADH → 2 L-glutamate + NAD+  (cytosol)
   Genes: 1158712.3.392_1.peg or 1158712.3.393_1.peg or 1158712.3.394_2.peg

7. 1-pyrroline-5-carboxylate dehydrogenase (PUTA3), EC 1.5.1.12
   L-Glutamate 5-semialdehyde + H2O + NAD+ → L-glutamate + 2 H+ + NADH  (cytosol)
   Genes: U5A_RS16470